Propanoate metabolism in Acinetobacter baumannii strain 1400867.3
Subsystem of iCN718 strain model 1400867.3, a genome-scale metabolic model of Acinetobacter baumannii strain 1400867.3. It holds 10 reactions and 24 genes.

reaction | equation | compartment | EC | gene rule | PMID
3-Hydroxypropionyl-CoA hydro-lyase | 3-Hydroxypropionyl-CoA <=> H2O + Propenoyl-CoA | cytosol | 4.2.1.116, 4.2.1.17 | ABAYE0482 or ABAYE0915 or ABAYE2065 or ABAYE2290 or ABAYE2304 or ABAYE2311 or ABAYE2369 or ABAYE2370 or ABAYE2628 or ABAYE2852 or ABAYE3186 or ABAYE3763 or ABAYE3764 or ABAYE3470 | -
PPDH | Flavin adenine dinucleotide oxidized + Propanoyl-CoA <=> Flavin adenine dinucleotide reduced + Propenoyl-CoA | cytosol | - | ABAYE1296 or ABAYE3768 | -
FACT | 2-Oxobutanoate + Coenzyme A <=> Formate + 2 Propanoyl-CoA | cytosol | - | - | -
Phosphate acetyltransferase | Phosphate + Propanoyl-CoA <=> Coenzyme A + Propanoyl phosphate | cytosol | 2.3.1.222, 2.3.1.8 | ABAYE1138 or ABAYE3283 | -
Propionate kinase | ADP C10H12N5O10P2 + Propanoyl phosphate <=> ATP C10H12N5O13P3 + Propionate (n-C3:0) | cytosol | 2.7.2.15 | ABAYE3282 | -
APAT_1 | ATP C10H12N5O13P3 + Propionate (n-C3:0) <=> Propionyladenylate + Diphosphate | cytosol | - | ABAYE0179 or ABAYE1413 or ABAYE3766 | -
PACPT_1 | Coenzyme A + Propionyladenylate <=> AMP C10H12N5O7P + H+ + Propanoyl-CoA | cytosol | - | ABAYE0179 or ABAYE1413 or ABAYE3766 | -
2-methylcitrate synthase | H2O + Oxaloacetate + Propanoyl-CoA => 2-Methylcitrate + Coenzyme A + H+ | cytosol | 2.3.3.5 | ABAYE3792 | -
Propionyl-CoA carboxylase | ATP C10H12N5O13P3 + Bicarbonate + Propanoyl-CoA <=> ADP C10H12N5O10P2 + H+ + (S)-Methylmalonyl-CoA + Phosphate | cytosol | 6.4.1.3 | ABAYE0480 | -
(S)-Methylmalonate semialdehyde:NAD+ oxidoreductase (CoA-propanoylating) | Coenzyme A + (S)-Methylmalonate semialdehyde + Nicotinamide adenine dinucleotide => CO2 + Nicotinamide adenine dinucleotide - reduced + Propanoyl-CoA | cytosol | 1.2.1.27 | ABAYE1296 or ABAYE3768 | -

Genes: ABAYE0482, ABAYE0915, ABAYE2065, ABAYE2290, ABAYE2304, ABAYE2311, ABAYE2369, ABAYE2370, ABAYE2628, ABAYE2852, ABAYE3186, ABAYE3763, ABAYE3764, ABAYE3470, ABAYE3282, ABAYE1138, ABAYE3283, ABAYE3792, ABAYE0480, ABAYE1296, ABAYE3768, ABAYE0179, ABAYE1413, ABAYE3766